One subsystem of Path2Models BMID000000142563, a genome-scale metabolic model of Staphylococcus warneri (strain SG1): 12 reactions and 16 genes.
The model assigns no subsystems; reactions are grouped by the KEGG pathway of their KEGG reaction, so a group may be only a fragment of its pathway. Arrows are two-way because the pipeline did not curate directions.

- CoA + acetoacetyl-CoA(4-) ⇌ 2 acetyl-CoA(4-) in the intracellular. Acetyl-CoA:acetyl-CoA C-acetyltransferase (EC 2.3.1.16, 2.3.1.9), encoded by A284_11470. KEGG R00238.
- H(+) + malonyl-CoA(5-) + ADP + phosphate ⇌ acetyl-CoA(4-) + ATP + bicarbonate in the intracellular. Acetyl-CoA:carbon-dioxide ligase (ADP-forming) (EC 6.4.1.2), encoded by A284_05290 or A284_05295 or A284_05705 or A284_05710 or A284_06095 or A284_06100. KEGG R00742.
- 3-oxopropanoate + L-glutamate ⇌ beta-alanine zwitterion + 2-oxoglutarate in the intracellular. beta-alanine:2-oxoglutarate aminotransferase (EC 2.6.1.19, 2.6.1.55), encoded by A284_01480. KEGG R00908.
- 3-oxopropanoate + L-alanine zwitterion ⇌ beta-alanine zwitterion + pyruvate in the intracellular. L-Alanine:3-oxopropanoate aminotransferase (EC 2.6.1.18), encoded by A284_01480. KEGG R00907.
- H(+) + ATP + propionate ⇌ diphosphate(3-) + propanoyl-AMP(1-) in the intracellular. ATP:propanoate adenylyltransferase (EC 2.8.3.1, 6.2.1.1, 6.2.1.17), encoded by A284_01405 or A284_05115. KEGG R01354.
- H(+) + AMP + propionyl-CoA(4-) ⇌ CoA + propanoyl-AMP(1-) in the intracellular. Propionyladenylate:CoA propionyltransferase (EC 6.2.1.1, 6.2.1.17), encoded by A284_01405 or A284_05115. KEGG R00926.
- ATP + propionate ⇌ propanoyl phosphate + ADP in the intracellular. ATP:propanoate phosphotransferase (EC 2.7.2.1, 2.7.2.15), encoded by A284_05240. KEGG R01353.
- CoA + propanoyl phosphate ⇌ propionyl-CoA(4-) + phosphate in the intracellular. propanoyl-CoA:phosphate propanoyltransferase (EC 2.3.1.8, 2.3.1.n10), encoded by A284_10365. KEGG R00921.
- formate + propionyl-CoA(4-) ⇌ CoA + 2-oxobutanoate in the intracellular. propanoyl-CoA:formate C-propanoyltransferase (EC 2.3.1.54), encoded by A284_00780. KEGG R06987.
- H(+) + NADH(2-) + 2-oxobutanoate ⇌ 2-hydroxybutyrate + NAD(+) in the intracellular. 2-Hydroxybutyrate:NAD+ oxidoreductase (EC 1.1.1.27), encoded by A284_01500. KEGG R01000.
- ADP + phosphate + succinyl-CoA(5-) ⇌ CoA + succinate(2-) + ATP in the intracellular. Succinate:CoA ligase (ADP-forming) (EC 6.2.1.4, 6.2.1.5), encoded by A284_07380 or A284_07385. KEGG R00405.
- H(+) + CoA + succinate(2-) + GTP ⇌ GDP(2-) + phosphate + succinyl-CoA(5-) in the intracellular. Succinate:CoA ligase (GDP-forming) (EC 6.2.1.4), encoded by A284_07380 or A284_07385. KEGG R00432.

Genes: A284_07380, A284_07385, A284_11470, A284_01480, A284_05290, A284_05295, A284_05705, A284_05710, A284_06095, A284_06100, A284_10365, A284_00780, A284_01405, A284_05115, A284_05240, A284_01500

Subsystem: Propanoate metabolism